HMR2 (ImNotaGit/MTA): Serotonin and melatonin biosynthesis
Organism: Homo sapiens
20 reactions and 54 genes.

- O2 + tetrahydrobiopterin + tryptophan -> 4alpha-hydroxytetrahydrobiopterin + 5-hydroxy-L-tryptophan in the cytosol. HMR_4537 (EC 1.14.16.4), encoded by TPH1 or TPH2.
- 5-hydroxy-L-tryptophan -> CO2 + serotonin in the cytosol. HMR_4545 (EC 4.1.1.28), encoded by DDC.
- acetyl-CoA + serotonin -> CoA + N-acetyl-serotonin in the cytosol. HMR_4546 (EC 2.3.1.87), encoded by AANAT.
- N-acetyl-serotonin + SAM -> melatonin + SAH in the cytosol. HMR_4547 (EC 2.1.1.4), encoded by ENSG00000196433.
- 6-hydroxymelatonin + H+ <-> hydroxide + melatonin in the cytosol. HMR_4548 (EC 1.14.14.1), encoded by CYP1B1 or CYP1A1 or CYP1A2.
- hydroxide + melatonin <-> melatonin radical in the cytosol. HMR_4552, no gene assigned.
- cyclic-3-hydroxymelatonin + H2O <-> hydroxide + melatonin radical in the cytosol. HMR_4553, no gene assigned.
- melatonin + O2 -> formyl-N-acetyl-5-methoxykynurenamine in the cytosol. HMR_4550 (EC 1.13.11.52), encoded by IDO1 or IDO2.
- formyl-N-acetyl-5-methoxykynurenamine + 2 H+ + H2O2 <-> formate + H2O + N-acetyl-5-methoxykynuramine in the cytosol. HMR_4551, no gene assigned.
- 6-hydroxy-1,2,3,4-tetrahydro-beta-carboline + H2O <-> formaldehyde + serotonin in the cytosol. HMR_4554, no gene assigned.
- SAM + serotonin -> N-methylserotonin + SAH in the cytosol. HMR_4555 (EC 2.1.1.49), encoded by INMT.
- N-methylserotonin + SAM <-> bufotenine + SAH in the cytosol. HMR_4556 (EC 2.1.1.49), encoded by INMT.
- O2 + serotonin -> formyl-5-hydroxykynurenamine in the cytosol. HMR_4557 (EC 1.13.11.52), encoded by IDO1 or IDO2.
- H2O + O2 + serotonin -> 5-hydroxyindoleacetaldehyde + H2O2 + NH3 in the cytosol. HMR_4558 (EC 1.4.3.4), encoded by MAOB or MAOA.
- 5-hydroxyindoleacetaldehyde + H2O + NAD+ -> 5-hydroxyindoleacetate + H+ + NADH in the cytosol. HMR_4559 (EC 1.2.1.3), encoded by ALDH3A2 or ALDH2 or ALDH1B1 or ALDH9A1 or ALDH7A1.
- 5-hydroxyindoleacetate + SAM -> 5-methoxyindoleacetate + SAH in the cytosol. HMR_4564 (EC 2.1.1.4), encoded by ENSG00000196433.
- 5-hydroxyindoleacetaldehyde + H2O + O2 -> 5-hydroxyindoleacetate + H2O2 in the cytosol. HMR_4560 (EC 1.2.3.1), encoded by AOX1.
- 5-hydroxyindoleacetaldehyde + H+ + NADPH <-> 5-hydroxytryptophol + NADP+ in the cytosol. HMR_4561 (EC 1.1.1.1), encoded by ADHFE1 or ADH6 or ADH1A or ADH7 or ADH1B or ADH5 or ADH4 or ADH1C.
- 5-hydroxytryptophol + SAM -> 5-methoxytryptophol + SAH in the cytosol. HMR_4563 (EC 2.1.1.6), encoded by COMT or LRRC51.
- 6-hydroxymelatonin-sulfate + 2 H+ <-> 6-hydroxymelatonin + sulfite in the cytosol. HMR_4549 (EC 2.8.2.-), encoded by NDST1 or UST or CHST10 or CHST8 or SULT4A1 or CHST5 or HS6ST1 or NDST4 or CHST4 or CHST7 or HS2ST1 or CHST9 or GAL3ST2 or NDST3 or NDST2 or HS6ST2 or SULT1B1 or CHST2 or GAL3ST3 or CHST6 or HS6ST3 or GAL3ST4 or SULT1C4 or SULT1C2 or SLX1A-SULT1A3.